pyrimidine deoxyribonucleotide phosphorylation in an organism or community that the file does not name
Subsystem of filtered-Reactions.tbl (DriesClose/Validation-PaRMMoSaHN), a genome-scale metabolic model of an organism or community that the file does not name. It holds 3 reactions and 3 genes.

- H+ + ATP + dTMP ⇌ ADP + dTDP in the cytosol. ATP:dTMP phosphotransferase (EC 2.7.4.12, 2.7.4.13, 2.7.4.9), encoded by KDHFCO_02175 or KDHFCO_11165.
- H+ + ATP + dUMP ⇌ ADP + dUDP in the cytosol. ATP:dUMP phosphotransferase (EC 2.7.4.12, 2.7.4.13, 2.7.4.9), encoded by KDHFCO_02175.
- ATP + Deoxynucleoside phosphate ⇌ ADP + Deoxynucleoside diphosphate in the cytosol. ATP:deoxynucleoside-phosphate phosphotransferase (EC 2.7.4.25, 2.7.4.14, 2.7.4.13), encoded by KDHFCO_03865.